iMK_draft04 (jdtibochab/sensitivityAnalysis): Metabolism of other amino acids: Glutathione metabolism
Organism: an organism or community that the file does not name
8 reactions and 13 genes.
The model file names no subsystems; reactions are grouped by the subsystem or pathway that their identifiers have in BiGG, VMH, KEGG or MetaCyc, so a group may be only a fragment of its pathway.

reaction | equation | compartment | EC | gene rule | PMID
Glutathione-disulfide reductase, chloroplast | H+ + NADH + Oxidized glutathione => NAD+ + 2 Reduced glutathione | chloroplast | 1.8.1.7 | CylT007500-RA or CylT011142-RA or CylT014857-RA or CylT021797-RA or CylT026949-RA or CylT027344-RA | -
Glutathione-disulfide reductase, mitochondria | H+ + NADH + Oxidized glutathione => NAD+ + 2 Reduced glutathione | mitochondria | 1.8.1.7 | CylT007500-RA or CylT011142-RA or CylT014857-RA or CylT021797-RA or CylT026949-RA or CylT027344-RA | -
Glutathione oxidoreductase | H+ + NADPH + Oxidized glutathione => NADP+ + 2 Reduced glutathione | mitochondria | 1.8.1.7 | CylT007500-RA or CylT011142-RA or CylT014857-RA or CylT021797-RA or CylT026949-RA or CylT027344-RA | -
Glutamate---cysteine ligase | ATP C10H12N5O13P3 + L-Cysteine + L-Glutamate => ADP C10H12N5O10P2 + Gamma-L-Glutamyl-L-cysteine + H+ + Phosphate | chloroplast | 6.3.2.2 | CylT002646-RA | -
Glutathione synthase | ATP C10H12N5O13P3 + Gamma-L-Glutamyl-L-cysteine + Glycine => ADP C10H12N5O10P2 + H+ + Phosphate + Reduced glutathione | chloroplast | 6.3.2.3 | CylT010223-RA | -
Glutathione-disulfide reductase | H+ + NADH + Oxidized glutathione => NAD+ + 2 Reduced glutathione | cytosol | 1.8.1.7 | CylT007500-RA or CylT011142-RA or CylT014857-RA or CylT021797-RA or CylT026949-RA or CylT027344-RA | -
Glutathione peridoxase | Hydrogen peroxide + 2 Reduced glutathione => 2 H2O + Oxidized glutathione | cytosol | 1.11.1.9 | CylT008366-RA or CylT010645-RA or CylT021660-RA or CylT025948-RA or CylT028338-RA | -
Glutathione oxidoreductase | H+ + NADPH + Oxidized glutathione => NADP+ + 2 Reduced glutathione | cytosol | 1.8.1.7 | CylT007500-RA or CylT011142-RA or CylT014857-RA or CylT021797-RA or CylT026949-RA or CylT027344-RA | -